Nucleotide interconversion in Enterococcus faecalis B3053
Subsystem of AGORA2 Enterococcus faecalis B3053, a genome-scale metabolic model of Enterococcus faecalis B3053, version 2.01. It holds 71 reactions and 36 genes.

1. 2,3-Cyclic UMP 3-nucleotidohydrolase (23PDE2), EC 3.1.4.16
   2,3-cyclic UMP(1-) + H2O => 3-UMP(2-) + H+  (cytosol)
   Genes: SAQ_RS20050 or SAQ_RS04555

2. 2,3-Cyclic CMP 3-nucleotidohydrolase (23PDE4), EC 3.1.4.16
   2,3-Cyclic CMP + H2O => 3-cmp + H+  (cytosol)
   Genes: SAQ_RS04555 or SAQ_RS20050

3. 2,3-Cyclic AMP 3-nucleotidohydrolase (23PDE7), EC 3.1.4.16
   2,3-Cyclic AMP + H2O => 3-AMP(2-) + H+  (cytosol)
   Genes: SAQ_RS20050 or SAQ_RS04555

4. 2,3-Cyclic GMP 3-nucleotidohydrolase (23PDE9), EC 3.1.4.16
   2,3-Cyclic GMP + H2O => 3-GMP + H+  (cytosol)
   Genes: SAQ_RS04555 or SAQ_RS20050

5. Adenylate Kinase (ADK1), EC 2.7.4.3
   AMP + ATP <=> 2 ADP  (cytosol)
   Genes: 1157363.3.222_17.peg

6. adenylate kinase (Inorganic triphosphate) (ADK2), EC 2.7.4.3
   AMP + triphosphate(5-) <=> ADP + Diphosphate  (cytosol)
   Genes: SAQ_RS05125

7. Adentylate Kinase (GTP) (ADK3), EC 2.7.4.10, 2.7.4.4
   AMP + GTP <=> ADP + GDP  (cytosol)
   Genes: 1157363.3.222_17.peg

8. Adenylate Cyclase (ADNCYC), EC 4.6.1.1
   ATP => 3,5-cyclic AMP(1-) + Diphosphate  (cytosol)
   Genes: SAQ_RS18520 or SAQ_RS18520

9. ADPribose Diphosphatase (ADPRDP), EC 3.6.1.13
   ADPribose + H2O => AMP + 2 H+ + alpha-D-Ribose 5-phosphate  (cytosol)
   Genes: SAQ_RS18635

10. 3, 5-Bisphosphate Nucleotidase (BPNT), EC 3.1.3.7, 3.1.3.97
   H2O + adenosine 3,5-bismonophosphate(4-) => AMP + phosphate  (cytosol)

11. ATPcytidine 5-Phosphotransferase (CYTDK1), EC 2.7.1.213, 2.7.1.48
   ATP + Cytidine => ADP + CMP + H+  (cytosol)
   Genes: SAQ_RS10050

12. cytidine kinase (GTP) (CYTDK2), EC 2.7.1.213, 2.7.1.48
   Cytidine + GTP => CMP + GDP + H+  (cytosol)
   Genes: SAQ_RS10050

13. Cytidylate Kinase (CMP) (CYTK1), EC 2.7.4.14, 2.7.4.25
   ATP + CMP <=> ADP + CDP  (cytosol)
   Genes: SAQ_RS13600

14. adenylate kinase (CTP) (ADK5)
   AMP + CTP <=> ADP + CDP  (cytosol)
   Genes: 1157363.3.222_17.peg

15. Nucleoside-Diphosphate Kinase (ATP:CDP) (NDPK3), EC 2.7.4.6
   ATP + CDP <=> ADP + CTP  (cytosol)
   Genes: SAQ_RS11060

16. ribonucleoside-triphosphate reductase (CTP) (RNTR3), EC 1.17.4.2
   CTP + Reduced thioredoxin => dCTP + H2O + Oxidized thioredoxin  (cytosol)
   Genes: SAQ_RS18885

17. adenylate kinase (dCTP) (ADK8)
   AMP + dCTP <=> ADP + dCDP  (cytosol)
   Genes: 1157363.3.222_17.peg

18. Cytidylate Kinase (dCMP) (CYTK2), EC 2.7.4.13, 2.7.4.14, 2.7.4.25
   ATP + dCMP <=> ADP + dCDP  (cytosol)
   Genes: SAQ_RS13600

19. Nucleoside-Diphosphate Kinase (ATP:dCDP) (NDPK7), EC 2.7.4.6
   ATP + dCDP <=> ADP + dCTP  (cytosol)
   Genes: SAQ_RS11060

20. Ribonucleoside-Diphosphate Reductase (CDP) (RNDR3), EC 1.17.4.1
   CDP + Reduced thioredoxin => dCDP + H2O + Oxidized thioredoxin  (cytosol)
   Genes: SAQ_RS08385 and (SAQ_RS08390 or SAQ_RS13335) and SAQ_RS08380

21. Deoxyuridine Kinase (ATP:Deoxyuridine) (DURIK1), EC 2.7.1.145, 2.7.1.21
   ATP + Deoxyuridine => ADP + dUMP + H+  (cytosol)
   Genes: SAQ_RS17980

22. Thymidylate Synthase (TMDS), EC 2.1.1.45
   dUMP + 5,10-Methylenetetrahydrofolate => 7,8-Dihydrofolate + dTMP  (cytosol)
   Genes: 1157363.3.1532_20.peg

23. DTMP Kinase (DTMPK), EC 2.7.4.12, 2.7.4.13, 2.7.4.9
   ATP + dTMP => ADP + dTDP  (cytosol)
   Genes: SAQ_RS18935

24. adenylate kinase (dTTP) (ADK10)
   AMP + dTTP <=> ADP + dTDP  (cytosol)
   Genes: 1157363.3.222_17.peg

25. Nucleoside-Diphosphate Kinase (ATP:dTDP) (NDPK4), EC 2.7.4.6
   ATP + dTDP <=> ADP + dTTP  (cytosol)
   Genes: SAQ_RS11060

26. Deoxyuridine Phosphorylase (DURIPP), EC 2.4.2.1, 2.4.2.2, 2.4.2.3, 2.4.2.4
   Deoxyuridine + phosphate <=> 2-Deoxy-D-ribose 1-phosphate + uracil  (cytosol)
   Genes: (SAQ_RS04940 or SAQ_RS04935) or SAQ_RS04885

27. Inosine hydrolase (INSH), EC 3.2.2.8
   H2O + Inosine => Hypoxanthine + D-ribose  (cytosol)
   Genes: SAQ_RS15360

28. hypoxanthine dehydrogenase (HXAND), EC 1.17.1.4
   H2O + Hypoxanthine + NAD+ => H+ + NADH + Xanthine  (cytosol)
   Genes: SAQ_RS18050 or SAQ_RS18050

29. Purine-Nucleoside Phosphorylase (Xanthosine) (PUNP7), EC 2.4.2.-, 2.4.2.1
   phosphate + xanthosine <=> alpha-D-Ribose 1-phosphate + Xanthine  (cytosol)
   Genes: SAQ_RS04935 or SAQ_RS04940

30. Purine-Nucleoside Phosphorylase (Adenosine) (PUNP1), EC 2.4.2.1
   Adenosine + phosphate <=> Adenine + alpha-D-Ribose 1-phosphate  (cytosol)
   Genes: SAQ_RS04940 or SAQ_RS04935

31. adenine deaminase (ADD), EC 3.5.4.2
   Adenine + H2O + H+ => Hypoxanthine + Ammonium  (cytosol)
   Genes: SAQ_RS12025

32. Nucleoside-Diphosphate Kinase (ATP:GDP) (NDPK1), EC 2.7.4.6
   ATP + GDP <=> ADP + GTP  (cytosol)
   Genes: SAQ_RS11060

33. Nucleoside-Diphosphate Kinase (ATP:UDP) (NDPK2), EC 2.7.4.6
   ATP + UDP <=> ADP + UTP  (cytosol)
   Genes: 1157363.3.1013_16.peg

34. CTP Synthase (NH3) (CTPS1), EC 6.3.4.2
   ATP + Ammonium + UTP => ADP + CTP + 2 H+ + phosphate  (cytosol)
   Genes: SAQ_RS11660

35. UTPcytidine 5-phosphotransferase (CYTDK4), EC 2.7.1.48
   Cytidine + UTP => CMP + H+ + UDP  (cytosol)
   Genes: SAQ_RS10050

36. ribonucleoside-triphosphate reductase (UTP) (RNTR4), EC 1.17.4.2
   Reduced thioredoxin + UTP => dUTP + H2O + Oxidized thioredoxin  (cytosol)
   Genes: SAQ_RS18885

37. adenylate kinase (dUTP) (ADK11)
   AMP + dUTP <=> ADP + dUDP  (cytosol)
   Genes: 1157363.3.222_17.peg

38. Nucleoside-Diphosphate Kinase (ATP:dUDP) (NDPK6), EC 2.7.4.6
   ATP + dUDP <=> ADP + dUTP  (cytosol)
   Genes: SAQ_RS11060

39. Uridine triphosphate:AMP phosphotransferase (UTPATPT), EC 2.7.4.10
   AMP + UTP <=> ADP + UDP  (cytosol)
   Genes: 1157363.3.222_17.peg

40. 5-Nucleotidase (AMP) (NTD7), EC 3.1.3.5
   AMP + H2O => Adenosine + phosphate  (cytosol)
   Genes: SAQ_RS04555

41. Ribonucleoside-Diphosphate Reductase (ADP) (RNDR1), EC 1.17.4.1
   ADP + Reduced thioredoxin => dADP + H2O + Oxidized thioredoxin  (cytosol)
   Genes: SAQ_RS08380 and SAQ_RS08385 and (SAQ_RS08390 or SAQ_RS13335)

42. adenylate kinase (dATP) (ADK7)
   AMP + dATP <=> ADP + dADP  (cytosol)
   Genes: 1157363.3.222_17.peg

43. guanylate kinase (GMPdATP) (GK2), EC 2.7.4.8
   dATP + GMP <=> dADP + GDP  (cytosol)
   Genes: SAQ_RS06140 or SAQ_RS18170

44. Nucleoside-Diphosphate Kinase (ATP:dADP) (NDPK8), EC 2.7.4.6
   ATP + dADP <=> ADP + dATP  (cytosol)
   Genes: SAQ_RS11060

45. ATP:AMP Phosphotransferase Ec:2.7.4.11 (r0345)
   ATP + dAMP(2-) <=> ADP + dADP  (cytosol)
   Genes: SAQ_RS05125

46. Ribonucleoside-Diphosphate Reductase (GDP) (RNDR2), EC 1.17.4.1
   GDP + Reduced thioredoxin => dGDP + H2O + Oxidized thioredoxin  (cytosol)
   Genes: SAQ_RS08380 and (SAQ_RS08390 or SAQ_RS13335) and SAQ_RS08385

47. adenylate kinase (dGTP) (ADK9)
   AMP + dGTP <=> ADP + dGDP  (cytosol)
   Genes: 1157363.3.222_17.peg

48. Deoxyguanylate Kinase (dGMP:ATP) (DGK1), EC 2.7.4.12, 2.7.4.13, 2.7.4.8
   ATP + dGMP <=> ADP + dGDP  (cytosol)
   Genes: SAQ_RS18170 or SAQ_RS06140

49. Nucleoside-Diphosphate Kinase (ATP:dGDP) (NDPK5), EC 2.7.4.6
   ATP + dGDP <=> ADP + dGTP  (cytosol)
   Genes: SAQ_RS11060

50. Ribonucleoside-Diphosphate Reductase (UDP) (RNDR4), EC 1.17.4.1
   Reduced thioredoxin + UDP => dUDP + H2O + Oxidized thioredoxin  (cytosol)
   Genes: SAQ_RS08380 and (SAQ_RS08390 or SAQ_RS13335) and SAQ_RS08385

51. ribonucleoside-triphosphate reductase (ATP) (RNTR1), EC 1.17.4.2
   ATP + Reduced thioredoxin => dATP + H2O + Oxidized thioredoxin  (cytosol)
   Genes: SAQ_RS18885

52. ribonucleoside-triphosphate reductase (GTP) (RNTR2), EC 1.17.4.2
   GTP + Reduced thioredoxin => dGTP + H2O + Oxidized thioredoxin  (cytosol)
   Genes: SAQ_RS18885

53. Sulfate Adenylyltransferase (SADT), EC 2.7.7.4
   ATP + H+ + sulfate => 5-adenylyl sulfate(2-) + Diphosphate  (cytosol)
   Genes: 1157363.3.1295_11.peg

54. Thymidine Kinase (ATP:Thymidine) (TMDK1), EC 2.7.1.145, 2.7.1.21
   ATP + Thymidine => ADP + dTMP + H+  (cytosol)
   Genes: SAQ_RS17980

55. uridylate kinase (UMP) (URIDK1), EC 2.7.4.22
   ATP + UMP => ADP + UDP  (cytosol)
   Genes: 1157363.3.2253_15.peg

56. Adenylosuccinate Synthase (ADSS), EC 6.3.4.4
   L-aspartate + GTP + IMP => N6-(1,2-Dicarboxyethyl)-AMP + GDP + 2 H+ + phosphate  (cytosol)
   Genes: 1157363.3.58.peg

57. ITPcytidine 5-phosphotransferase (CYTDK3), EC 2.7.4.14
   Cytidine + ITP(3-) => CMP + H+ + IDP(3-)  (cytosol)
   Genes: SAQ_RS13600

58. Nucleoside-Diphosphate Kinase (ATP:IDP) (NDPK9), EC 2.7.4.6
   ATP + IDP(3-) <=> ADP + ITP(3-)  (cytosol)
   Genes: SAQ_RS11060

59. Deoxyadenosine Deaminase (DADA), EC 3.5.4.4
   2-deoxyadenosine + H2O + H+ => Deoxyinosine + Ammonium  (cytosol)
   Genes: SAQ_RS04875

60. Deoxyadenosine Kinase (DADNK), EC 2.7.1.145, 2.7.1.74, 2.7.1.76
   ATP + 2-deoxyadenosine => ADP + dAMP(2-) + H+  (cytosol)
   Genes: SAQ_RS09660 and SAQ_RS09660

61. 5-Nucleotidase (dAMP) (NTD6), EC 3.1.3.5, 3.1.3.89
   dAMP(2-) + H2O => 2-deoxyadenosine + phosphate  (cytosol)
   Genes: SAQ_RS04555

62. Guanylate Kinase (GMP:ATP) (GK1), EC 2.7.4.8
   ATP + GMP <=> ADP + GDP  (cytosol)
   Genes: SAQ_RS18170 or SAQ_RS06140

63. GMP Reductase (GMPR), EC 1.7.1.7
   GMP + 2 H+ + NADPH => IMP + NADP+ + Ammonium  (cytosol)
   Genes: 1157363.3.2282.peg

64. IMP Dehydrogenase (IMPD), EC 1.1.1.205
   H2O + IMP + NAD+ => H+ + NADH + Xanthosine 5-phosphate  (cytosol)
   Genes: 1157363.3.166_19.peg or 1157363.3.1875_19.peg

65. GMP Synthase (GMPS2), EC 6.3.5.2
   ATP + L-glutamine + H2O + Xanthosine 5-phosphate => AMP + L-glutamate + GMP + 2 H+ + Diphosphate  (cytosol)
   Genes: 1157363.3.4_17.peg

66. 5-Nucleotidase (GMP) (NTD9), EC 3.1.3.5
   GMP + H2O => Guanosine + phosphate  (cytosol)
   Genes: SAQ_RS04555

67. Guanosine ribohydrolase (GNNUC), EC 3.2.2.1
   Guanosine + H2O => Guanine + D-ribose  (cytosol)
   Genes: SAQ_RS15360

68. 5-Nucleotidase (XMP) (NTD10), EC 3.1.3.5
   H2O + Xanthosine 5-phosphate => phosphate + xanthosine  (cytosol)
   Genes: SAQ_RS04555

69. Xanthosine hydrolase (XTSNH), EC 3.2.2.8
   H2O + xanthosine => D-ribose + Xanthine  (cytosol)
   Genes: SAQ_RS15360

70. 5-Nucleotidase (dGMP) (NTD8), EC 3.1.3.5, 3.1.3.89
   dGMP + H2O => Deoxyguanosine + phosphate  (cytosol)
   Genes: SAQ_RS04555

71. ATP:Deoxyguanosine 5-Phosphotransferase (r0456), EC 2.7.1.113
   ATP + Deoxyguanosine => ADP + dGMP + H+  (cytosol)
   Genes: SAQ_RS09660 and SAQ_RS09660